Pathway: Carbon metabolism - Venatoribacter cucullus
KEGG pathway vcw01200
Organism: Venatoribacter cucullus (Prokaryotes > Bacteria > other Gammaproteobacteria > Venatoribacter)
The steps and any description are KEGG's general ones. This genome's genes are matched to them by orthology.
Class: Pathway map

Citrate cycle (TCA cycle, Krebs cycle) (module M00009, complete in this genome)
(1) Acetyl-CoA + Oxaloacetate <=> Citrate. Citrate + CoA <=> Acetyl-CoA + H2O + Oxaloacetate (R00351, EC 2.3.3.1, 2.3.3.5). Catalysed by citrate synthase: gltA (GJQ55_05910); 2-methylcitrate synthase: prpC (GJQ55_06555).
(2) Citrate => Isocitrate. Citrate <=> cis-Aconitate + H2O (R01325, EC 4.2.1.3). Catalysed by aconitate hydratase: acnA (GJQ55_07390); aconitate hydratase 2 / 2-methylisocitrate dehydratase: GJQ55_07370, acnB (GJQ55_07395). Then: Isocitrate <=> cis-Aconitate + H2O (R01900, EC 4.2.1.3). Catalysed by aconitate hydratase: acnA; aconitate hydratase 2 / 2-methylisocitrate dehydratase: GJQ55_07370, acnB. Alternatively: Citrate <=> Isocitrate (R01324, EC 4.2.1.3). Catalysed by aconitate hydratase: acnA; aconitate hydratase 2 / 2-methylisocitrate dehydratase: GJQ55_07370, acnB.
(3) Isocitrate => 2-Oxoglutarate. Isocitrate + NADP+ <=> Oxalosuccinate + NADPH + H+ (R01899, EC 1.1.1.42). Catalysed by isocitrate dehydrogenase: GJQ55_06330. Then: Oxalosuccinate <=> 2-Oxoglutarate + CO2 (R00268, EC 1.1.1.42). Catalysed by isocitrate dehydrogenase: GJQ55_06330. Alternatively: Isocitrate + NADP+ <=> 2-Oxoglutarate + CO2 + NADPH + H+ (R00267, EC 1.1.1.42). Catalysed by isocitrate dehydrogenase: GJQ55_06330.
(4) 2-Oxoglutarate + Enzyme N6-(lipoyl)lysine => [Dihydrolipoyllysine-residue succinyltransferase] S-succinyldihydrolipoyllysine. 2-Oxoglutarate + Thiamin diphosphate <=> 3-Carboxy-1-hydroxypropyl-ThPP + CO2 (R00621, EC 1.2.4.2). Catalysed by 2-oxoglutarate dehydrogenase E1 component: GJQ55_05935. Then: 3-Carboxy-1-hydroxypropyl-ThPP + Enzyme N6-(lipoyl)lysine <=> [Dihydrolipoyllysine-residue succinyltransferase] S-succinyldihydrolipoyllysine + Thiamin diphosphate (R03316, EC 1.2.4.2). Catalysed by 2-oxoglutarate dehydrogenase E1 component: GJQ55_05935. Alternatively: 2-Oxoglutarate + Enzyme N6-(lipoyl)lysine <=> [Dihydrolipoyllysine-residue succinyltransferase] S-succinyldihydrolipoyllysine + CO2 (R01700, EC 1.2.4.2). Catalysed by 2-oxoglutarate dehydrogenase E1 component: GJQ55_05935.
(5) [Dihydrolipoyllysine-residue succinyltransferase] S-succinyldihydrolipoyllysine => Succinyl-CoA + Enzyme N6-(dihydrolipoyl)lysine. Succinyl-CoA + Enzyme N6-(dihydrolipoyl)lysine <=> CoA + [Dihydrolipoyllysine-residue succinyltransferase] S-succinyldihydrolipoyllysine (R02570, EC 2.3.1.61). Catalysed by 2-oxoglutarate dehydrogenase E2 component (dihydrolipoamide succinyltransferase): odhB (GJQ55_05940).
(6) Enzyme N6-(dihydrolipoyl)lysine => Enzyme N6-(lipoyl)lysine. Enzyme N6-(dihydrolipoyl)lysine + NAD+ <=> Enzyme N6-(lipoyl)lysine + NADH + H+ (R07618, EC 1.8.1.4). Catalysed by dihydrolipoyl dehydrogenase: lpdA (GJQ55_05945).
(7) Succinyl-CoA <=> Succinate. ATP + Succinate + CoA <=> ADP + Orthophosphate + Succinyl-CoA (R00405, EC 6.2.1.5). Catalysed by succinyl-CoA synthetase alpha subunit: sucD (GJQ55_05955); succinyl-CoA synthetase beta subunit: sucC (GJQ55_05950).
(8) Succinate <=> Fumarate. Quinone + Succinate <=> Hydroquinone + Fumarate (R02164, EC 1.3.5.1). Catalysed by succinate dehydrogenase flavoprotein subunit: GJQ55_05925; succinate dehydrogenase iron-sulfur subunit: sdhB (GJQ55_05930); succinate dehydrogenase cytochrome b subunit: sdhC (GJQ55_05915); succinate dehydrogenase membrane anchor subunit: sdhD (GJQ55_05920).
(9) Fumarate <=> (S)-Malate. (S)-Malate <=> Fumarate + H2O (R01082, EC 4.2.1.2). Catalysed by fumarate hydratase, class I: GJQ55_02585.
(10) (S)-Malate => Oxaloacetate. (S)-Malate + Quinone <=> Oxaloacetate + Hydroquinone (R00361, EC 1.1.5.4). Catalysed by malate dehydrogenase (quinone): mqo (GJQ55_00210), mqo (GJQ55_10550).

Methylcitrate cycle (module M00982, complete in this genome)
(1) Oxaloacetate + Propanoyl-CoA <=> 2-Methylcitrate. 2-Methylcitrate + CoA <=> Propanoyl-CoA + Oxaloacetate + H2O (R00931, EC 2.3.3.5). Catalysed by 2-methylcitrate synthase: prpC.
(2) 2-Methylcitrate => 2-Methyl-trans-aconitate. 2-Methylcitrate <=> 2-Methyl-trans-aconitate + H2O (R11263, EC 4.2.1.117). Catalysed by 2-methylcitrate dehydratase (2-methyl-trans-aconitate forming): acnD (GJQ55_06560).
(3) 2-Methyl-trans-aconitate <=> (Z)-But-2-ene-1,2,3-tricarboxylate (R11264, EC 5.3.3.-). Catalysed by 2-methylaconitate isomerase: prpF (GJQ55_06570).
(4) (Z)-But-2-ene-1,2,3-tricarboxylate <=> (2S,3R)-3-Hydroxybutane-1,2,3-tricarboxylate. (2S,3R)-3-Hydroxybutane-1,2,3-tricarboxylate <=> (Z)-But-2-ene-1,2,3-tricarboxylate + H2O (R04425, EC 4.2.1.99). Catalysed by aconitate hydratase 2 / 2-methylisocitrate dehydratase: GJQ55_07370, acnB; aconitate hydratase A / 2-methylisocitrate dehydratase: acnA.
(5) (2S,3R)-3-Hydroxybutane-1,2,3-tricarboxylate <=> Succinate. (2S,3R)-3-Hydroxybutane-1,2,3-tricarboxylate <=> Pyruvate + Succinate (R00409, EC 4.1.3.30). Catalysed by isocitrate/methylisocitrate lyase: GJQ55_09200; methylisocitrate lyase: prpB (GJQ55_06550).
(6) Succinate <=> Fumarate. Reaction R02164 (GJQ55_05925, sdhB, sdhC, sdhD), as in step 8 of module M00009.
(7) Fumarate <=> (S)-Malate. Reaction R01082 (GJQ55_02585), as in step 9 of module M00009.
(8) (S)-Malate => Oxaloacetate. Reaction R00361 (mqo), as in step 10 of module M00009.

Pentose phosphate pathway, non-oxidative phase, fructose-6P => ribose-5P (module M00007, complete in this genome)
(1) D-Fructose 6-phosphate + D-Glyceraldehyde 3-phosphate <=> D-Erythrose 4-phosphate + D-Xylulose 5-phosphate (R01067, EC 2.2.1.1). Catalysed by transketolase: tkt (GJQ55_11605).
(2) D-Erythrose 4-phosphate + D-Fructose 6-phosphate <=> Sedoheptulose 7-phosphate + D-Glyceraldehyde 3-phosphate. Sedoheptulose 7-phosphate + D-Glyceraldehyde 3-phosphate <=> D-Erythrose 4-phosphate + D-Fructose 6-phosphate (R08575, EC 2.2.1.2). Catalysed by transaldolase: tal (GJQ55_06300).
(3) Sedoheptulose 7-phosphate + D-Glyceraldehyde 3-phosphate <=> D-Ribose 5-phosphate + D-Xylulose 5-phosphate (R01641, EC 2.2.1.1). Catalysed by transketolase: tkt.
(4) D-Xylulose 5-phosphate <=> D-Ribulose 5-phosphate. D-Ribulose 5-phosphate <=> D-Xylulose 5-phosphate (R01529, EC 5.1.3.1). Catalysed by ribulose-phosphate 3-epimerase: GJQ55_02710.
(5) D-Ribulose 5-phosphate <=> D-Ribose 5-phosphate. D-Ribose 5-phosphate <=> D-Ribulose 5-phosphate (R01056, EC 5.3.1.6). Catalysed by ribose 5-phosphate isomerase A: rpiA (GJQ55_00670).

Entner-Doudoroff pathway, glucose-6P => glyceraldehyde-3P + pyruvate (module M00008, complete in this genome)
(1) beta-D-Glucose 6-phosphate => D-Glucono-1,5-lactone 6-phosphate. beta-D-Glucose 6-phosphate + NADP+ <=> D-Glucono-1,5-lactone 6-phosphate + NADPH + H+ (R02736, EC 1.1.1.363, 1.1.1.49). Catalysed by glucose-6-phosphate 1-dehydrogenase: zwf (GJQ55_08430).
(2) D-Glucono-1,5-lactone 6-phosphate => 6-Phospho-D-gluconate. D-Glucono-1,5-lactone 6-phosphate + H2O <=> 6-Phospho-D-gluconate (R02035, EC 3.1.1.31). Catalysed by 6-phosphogluconolactonase: pgl (GJQ55_08425).
(3) 6-Phospho-D-gluconate => 2-Dehydro-3-deoxy-6-phospho-D-gluconate. 6-Phospho-D-gluconate <=> 2-Dehydro-3-deoxy-6-phospho-D-gluconate + H2O (R02036, EC 4.2.1.12). Catalysed by phosphogluconate dehydratase: GJQ55_08420.
(4) 2-Dehydro-3-deoxy-6-phospho-D-gluconate <=> D-Glyceraldehyde 3-phosphate + Pyruvate (R05605, EC 4.1.2.14). Catalysed by 2-dehydro-3-deoxyphosphogluconate aldolase / (4S)-4-hydroxy-2-oxoglutarate aldolase: eda (GJQ55_08415).

Serine biosynthesis, glycerate-3P => serine (module M00020, complete in this genome)
(1) 3-Phospho-D-glycerate => 3-Phosphonooxypyruvate. 3-Phospho-D-glycerate + NAD+ <=> 3-Phosphonooxypyruvate + NADH + H+ (R01513, EC 1.1.1.95). Catalysed by D-3-phosphoglycerate dehydrogenase / 2-oxoglutarate reductase: serA (GJQ55_11890).
(2) 3-Phosphonooxypyruvate => O-Phospho-L-serine. O-Phospho-L-serine + 2-Oxoglutarate <=> 3-Phosphonooxypyruvate + L-Glutamate (R04173, EC 2.6.1.52). Catalysed by phosphoserine aminotransferase: serC (GJQ55_04950).
(3) O-Phospho-L-serine => L-Serine. O-Phospho-L-serine + H2O <=> L-Serine + Orthophosphate (R00582, EC 3.1.3.3). Catalysed by phosphoserine phosphatase: serB (GJQ55_01755); phosphoserine / homoserine phosphotransferase: thrH (GJQ55_06485).

Phosphate acetyltransferase-acetate kinase pathway, acetyl-CoA => acetate (module M00579, complete in this genome)
(1) Acetyl-CoA <=> Acetyl phosphate. Acetyl-CoA + Orthophosphate <=> CoA + Acetyl phosphate (R00230, EC 2.3.1.8). Catalysed by phosphate acetyltransferase: GJQ55_07190; phosphate acetyltransferase: GJQ55_04895.
(2) Acetyl phosphate <=> Acetate. ATP + Acetate <=> ADP + Acetyl phosphate (R00315, EC 2.7.2.1). Catalysed by acetate kinase: GJQ55_04900.

Reductive pentose phosphate cycle (Calvin cycle) (module M00165, partly present)
(1) CO2 + D-Ribulose 1,5-bisphosphate => 3-Phospho-D-glycerate. Reaction R00024. No gene is listed for this step.
(2) 3-Phospho-D-glycerate <=> 3-Phospho-D-glyceroyl phosphate. ATP + 3-Phospho-D-glycerate <=> ADP + 3-Phospho-D-glyceroyl phosphate (R01512, EC 2.7.2.3). Catalysed by phosphoglycerate kinase: pgk (GJQ55_11485).
(3) 3-Phospho-D-glyceroyl phosphate <=> D-Glyceraldehyde 3-phosphate. D-Glyceraldehyde 3-phosphate + Orthophosphate + NAD+ <=> 3-Phospho-D-glyceroyl phosphate + NADH + H+ (R01061, EC 1.2.1.12). Catalysed by glyceraldehyde 3-phosphate dehydrogenase (phosphorylating): GJQ55_08295.
(4) D-Glyceraldehyde 3-phosphate <=> Glycerone phosphate (R01015, EC 5.3.1.1). Catalysed by triosephosphate isomerase (TIM): GJQ55_03260.
(5) D-Glyceraldehyde 3-phosphate + Glycerone phosphate <=> D-Fructose 1,6-bisphosphate. D-Fructose 1,6-bisphosphate <=> Glycerone phosphate + D-Glyceraldehyde 3-phosphate (R01068, EC 4.1.2.13). Catalysed by fructose-bisphosphate aldolase, class II: fba (GJQ55_11480).
(6) D-Fructose 1,6-bisphosphate => D-Fructose 6-phosphate. D-Fructose 1,6-bisphosphate + H2O <=> D-Fructose 6-phosphate + Orthophosphate (R00762, EC 3.1.3.11). Catalysed by fructose-1,6-bisphosphatase I: GJQ55_02780.
(7) D-Fructose 6-phosphate + D-Glyceraldehyde 3-phosphate <=> D-Erythrose 4-phosphate + D-Xylulose 5-phosphate. Reaction R01067 (tkt), as in step 1 of module M00007.
(8) D-Erythrose 4-phosphate + Glycerone phosphate => Sedoheptulose 1,7-bisphosphate. Sedoheptulose 1,7-bisphosphate <=> Glycerone phosphate + D-Erythrose 4-phosphate (R01829, EC 4.1.2.13). Catalysed by fructose-bisphosphate aldolase, class II: fba.
(9) From the product of step 7: D-Erythrose 4-phosphate + D-Fructose 6-phosphate <=> Sedoheptulose 7-phosphate + D-Glyceraldehyde 3-phosphate. Reaction R08575 (tal), as in step 2 of module M00007.
(10) From the product of step 8: Sedoheptulose 1,7-bisphosphate => Sedoheptulose 7-phosphate. Reaction R01845. No gene is listed for this step.
(11) Sedoheptulose 7-phosphate + D-Glyceraldehyde 3-phosphate <=> D-Ribose 5-phosphate + D-Xylulose 5-phosphate. Reaction R01641 (tkt), as in step 3 of module M00007.
(12) D-Ribose 5-phosphate <=> D-Ribulose 5-phosphate. Reaction R01056 (rpiA), as in step 5 of module M00007.
(13) From the product of step 11: D-Xylulose 5-phosphate <=> D-Ribulose 5-phosphate. Reaction R01529 (GJQ55_02710), as in step 4 of module M00007.
(14) D-Ribulose 5-phosphate => D-Ribulose 1,5-bisphosphate. Reaction R01523. No gene is listed for this step.

Pentose phosphate pathway (Pentose phosphate cycle) (module M00004, partly present)
(1) beta-D-Glucose 6-phosphate => D-Glucono-1,5-lactone 6-phosphate. Reaction R02736 (zwf), as in step 1 of module M00008. Alternatively: beta-D-Glucose 6-phosphate + NAD+ <=> D-Glucono-1,5-lactone 6-phosphate + NADH + H+ (R10907, EC 1.1.1.363). Catalysed by glucose-6-phosphate 1-dehydrogenase: zwf.
(2) D-Glucono-1,5-lactone 6-phosphate => 6-Phospho-D-gluconate. Reaction R02035 (pgl), as in step 2 of module M00008.
(3) 6-Phospho-D-gluconate => D-Ribulose 5-phosphate. Reaction R01528 or R10221. No gene is listed for this step.
(4) D-Ribulose 5-phosphate <=> D-Xylulose 5-phosphate. Reaction R01529 (GJQ55_02710), as in step 4 of module M00007.
(5) From the product of step 3: D-Ribulose 5-phosphate <=> D-Ribose 5-phosphate. Reaction R01056 (rpiA), as in step 5 of module M00007.
(6) D-Ribose 5-phosphate + D-Xylulose 5-phosphate <=> Sedoheptulose 7-phosphate + D-Glyceraldehyde 3-phosphate. Reaction R01641 (tkt), as in step 3 of module M00007.
(7) Sedoheptulose 7-phosphate + D-Glyceraldehyde 3-phosphate <=> D-Erythrose 4-phosphate + D-Fructose 6-phosphate. Reaction R08575 (tal), as in step 2 of module M00007.
(8) D-Erythrose 4-phosphate + D-Xylulose 5-phosphate <=> D-Fructose 6-phosphate + D-Glyceraldehyde 3-phosphate. Reaction R01067 (tkt), as in step 1 of module M00007.
(9) D-Fructose 6-phosphate <=> alpha-D-Glucose 6-phosphate. alpha-D-Glucose 6-phosphate <=> D-Fructose 6-phosphate (R13199, EC 5.3.1.9). Catalysed by glucose-6-phosphate isomerase: GJQ55_01895.
(10) alpha-D-Glucose 6-phosphate <=> beta-D-Glucose 6-phosphate (R02739, EC 5.3.1.9). Catalysed by glucose-6-phosphate isomerase: GJQ55_01895.

Glycolysis (Embden-Meyerhof pathway), glucose => pyruvate (module M00001, partly present)
(1) alpha-D-Glucose => alpha-D-Glucose 6-phosphate. Reaction R01786 or R02189 or R09085. No gene is listed for this step.
(2) alpha-D-Glucose 6-phosphate <=> D-Fructose 6-phosphate. Reaction R13199 (GJQ55_01895), as in step 9 of module M00004.
(3) D-Fructose 6-phosphate => D-Fructose 1,6-bisphosphate. Reaction R00756 or R05805. No gene is listed for this step.
(4) D-Fructose 1,6-bisphosphate <=> Glycerone phosphate + D-Glyceraldehyde 3-phosphate. Reaction R01068 (fba), as in step 5 of module M00165.
(5) Glycerone phosphate <=> D-Glyceraldehyde 3-phosphate. Reaction R01015 (GJQ55_03260), as in step 4 of module M00165.
(6) D-Glyceraldehyde 3-phosphate <=> 3-Phospho-D-glyceroyl phosphate. Reaction R01061 (GJQ55_08295), as in step 3 of module M00165.
(7) 3-Phospho-D-glyceroyl phosphate <=> 3-Phospho-D-glycerate. Reaction R01512 (pgk), as in step 2 of module M00165.
(8) 3-Phospho-D-glycerate <=> 2-Phospho-D-glycerate. 2-Phospho-D-glycerate <=> 3-Phospho-D-glycerate (R01518, EC 5.4.2.12). Catalysed by 2,3-bisphosphoglycerate-independent phosphoglycerate mutase: GJQ55_02050.
(9) 2-Phospho-D-glycerate <=> Phosphoenolpyruvate. 2-Phospho-D-glycerate <=> Phosphoenolpyruvate + H2O (R00658, EC 4.2.1.11). Catalysed by enolase 1/2/3: GJQ55_11060.
(10) Phosphoenolpyruvate => Pyruvate. Reaction R00200. No gene is listed for this step.

Glyoxylate cycle (module M00012, partly present)
(1) Acetyl-CoA + Oxaloacetate <=> Citrate. Reaction R00351 (gltA, prpC), as in step 1 of module M00009.
(2) Citrate => cis-Aconitate. Reaction R01325 (acnA, GJQ55_07370, acnB), as in step 2 of module M00009.
(3) cis-Aconitate => Isocitrate. Reaction R01900 (acnA, GJQ55_07370, acnB), as in step 2 of module M00009.
(4) Isocitrate => Glyoxylate. Isocitrate <=> Succinate + Glyoxylate (R00479, EC 4.1.3.1). Catalysed by isocitrate/methylisocitrate lyase: GJQ55_09200.
(5) Acetyl-CoA + Glyoxylate <=> (S)-Malate. (S)-Malate + CoA <=> Acetyl-CoA + H2O + Glyoxylate (R00472, EC 2.3.3.9). Catalysed by malate synthase: GJQ55_06055.
(6) (S)-Malate <=> Oxaloacetate. Reaction R00342. No gene is listed for this step.

C4-dicarboxylic acid cycle, phosphoenolpyruvate carboxykinase type (module M00170, partly present)
(1) Phosphoenolpyruvate => Oxaloacetate. Orthophosphate + Oxaloacetate <=> H2O + Phosphoenolpyruvate + CO2 (R00345, EC 4.1.1.31). Catalysed by phosphoenolpyruvate carboxylase: GJQ55_10035.
(2) Oxaloacetate <=> L-Aspartate. Reaction R00355. No gene is listed for this step.
(3) L-Aspartate <=> Oxaloacetate. Reaction R00355. No gene is listed for this step.
(4) Oxaloacetate => Phosphoenolpyruvate. ATP + Oxaloacetate <=> ADP + Phosphoenolpyruvate + CO2 (R00341, EC 4.1.1.49). Catalysed by phosphoenolpyruvate carboxykinase (ATP): GJQ55_12845.

Further reactions
  3-Hydroxypropionyl-CoA => Propenoyl-CoA. 3-Hydroxypropionyl-CoA <=> Propenoyl-CoA + H2O (R03045, EC 4.2.1.17). Catalysed by 3-hydroxyacyl-CoA dehydrogenase / enoyl-CoA hydratase / 3-hydroxybutyryl-CoA epimerase: GJQ55_03380; 3-hydroxyacyl-CoA dehydrogenase / enoyl-CoA hydratase / 3-hydroxybutyryl-CoA epimerase / enoyl-CoA isomerase: fadB (GJQ55_08775).
  Crotonoyl-CoA <=> (S)-3-Hydroxybutanoyl-CoA. (S)-3-Hydroxybutanoyl-CoA <=> Crotonoyl-CoA + H2O (R03026, EC 4.2.1.17). Catalysed by 3-hydroxyacyl-CoA dehydrogenase / enoyl-CoA hydratase / 3-hydroxybutyryl-CoA epimerase: GJQ55_03380; 3-hydroxyacyl-CoA dehydrogenase / enoyl-CoA hydratase / 3-hydroxybutyryl-CoA epimerase / enoyl-CoA isomerase: fadB.
  (S)-3-Hydroxybutanoyl-CoA <=> Acetoacetyl-CoA. (S)-3-Hydroxybutanoyl-CoA + NAD+ <=> Acetoacetyl-CoA + NADH + H+ (R01975, EC 1.1.1.35). Catalysed by 3-hydroxyacyl-CoA dehydrogenase / enoyl-CoA hydratase / 3-hydroxybutyryl-CoA epimerase: GJQ55_03380; 3-hydroxyacyl-CoA dehydrogenase / enoyl-CoA hydratase / 3-hydroxybutyryl-CoA epimerase / enoyl-CoA isomerase: fadB.
  Acetoacetyl-CoA <=> Acetyl-CoA. 2 Acetyl-CoA <=> CoA + Acetoacetyl-CoA (R00238, EC 2.3.1.9). Catalysed by acetyl-CoA C-acetyltransferase: GJQ55_00775, GJQ55_02615, GJQ55_03375, GJQ55_08595.
  Pyruvate => Phosphoenolpyruvate. ATP + Pyruvate + H2O <=> AMP + Phosphoenolpyruvate + Orthophosphate (R00199, EC 2.7.9.2). Catalysed by pyruvate, water dikinase: ppsA (GJQ55_06530).
  (R)-3-Hydroxybutanoyl-CoA <=> Crotonoyl-CoA. (R)-3-Hydroxybutanoyl-CoA <=> Crotonoyl-CoA + H2O (R03027, EC 4.2.1.55). Catalysed by 3-hydroxybutyryl-CoA dehydratase: GJQ55_06885.
  Pyruvate => Oxaloacetate. ATP + Pyruvate + HCO3- <=> ADP + Orthophosphate + Oxaloacetate (R00344, EC 6.4.1.1). Catalysed by pyruvate carboxylase subunit A: GJQ55_11715; pyruvate carboxylase subunit B: oadA (GJQ55_11710).
  Glycine => L-Serine. 5,10-Methylenetetrahydrofolate + Glycine + H2O <=> Tetrahydrofolate + L-Serine (R00945, EC 2.1.2.1). Catalysed by glycine hydroxymethyltransferase: GJQ55_01690.
  Glycine => Ammonia. Glycine + Tetrahydrofolate + NAD+ <=> 5,10-Methylenetetrahydrofolate + Ammonia + CO2 + NADH + H+ (R01221, EC 1.4.1.27). Catalysed by dihydrolipoyl dehydrogenase: lpdA; glycine cleavage system H protein: gcvH (GJQ55_10530).
  Acetate => Acetyl-CoA. ATP + Acetate + CoA <=> AMP + Diphosphate + Acetyl-CoA (R00235, EC 6.2.1.1). Catalysed by acetyl-CoA synthetase: acs (GJQ55_09015).
  10-Formyltetrahydrofolate => 5,10-Methenyltetrahydrofolate. 5,10-Methenyltetrahydrofolate + H2O <=> 10-Formyltetrahydrofolate + H+ (R01655, EC 3.5.4.9). Catalysed by methylenetetrahydrofolate dehydrogenase (NADP+) / methenyltetrahydrofolate cyclohydrolase: folD (GJQ55_06170).
  5,10-Methenyltetrahydrofolate => 5,10-Methylenetetrahydrofolate. 5,10-Methylenetetrahydrofolate + NADP+ <=> 5,10-Methenyltetrahydrofolate + NADPH (R01220, EC 1.5.1.5). Catalysed by methylenetetrahydrofolate dehydrogenase (NADP+) / methenyltetrahydrofolate cyclohydrolase: folD.
  5,10-Methylenetetrahydrofolate => 5-Methyltetrahydrofolate. 5-Methyltetrahydrofolate + NAD+ <=> 5,10-Methylenetetrahydrofolate + NADH + H+ (R07168, EC 1.5.1.54). Catalysed by methylenetetrahydrofolate reductase (NADH): metF (GJQ55_12120).
  (S)-Malate <=> Pyruvate + CO2. (S)-Malate + NADP+ <=> Pyruvate + CO2 + NADPH + H+ (R00216, EC 1.1.1.40). Catalysed by malate dehydrogenase (oxaloacetate-decarboxylating)(NADP+): GJQ55_00415.
  Dihydrolipoylprotein => Lipoylprotein. Dihydrolipoylprotein + NAD+ <=> Lipoylprotein + NADH + H+ (R03815, EC 1.8.1.4). Catalysed by dihydrolipoyl dehydrogenase: lpdA.
  L-Serine => O-Acetyl-L-serine. L-Serine + Acetyl-CoA <=> O-Acetyl-L-serine + CoA (R00586, EC 2.3.1.30). Catalysed by serine O-acetyltransferase: cysE (GJQ55_03630).
  D-Ribose 5-phosphate <=> 5-Phospho-alpha-D-ribose 1-diphosphate. ATP + D-Ribose 5-phosphate <=> AMP + 5-Phospho-alpha-D-ribose 1-diphosphate (R01049, EC 2.7.6.1). Catalysed by ribose-phosphate pyrophosphokinase: prs (GJQ55_03340), prs (GJQ55_03410).
  Pyruvate => Acetyl-CoA. Pyruvate + CoA + NAD+ <=> Acetyl-CoA + CO2 + NADH + H+ (R00209, EC 1.2.1.104). Catalysed by pyruvate dehydrogenase E1 component: aceE (GJQ55_02975); dihydrolipoyl dehydrogenase: lpdA; pyruvate dehydrogenase E2 component (dihydrolipoyllysine-residue acetyltransferase): aceF (GJQ55_02980).
  2-Oxoglutarate => Succinyl-CoA. 2-Oxoglutarate + CoA + NAD+ <=> Succinyl-CoA + CO2 + NADH + H+ (R08549, EC 1.2.1.105). Catalysed by 2-oxoglutarate dehydrogenase E1 component: GJQ55_05935; dihydrolipoyl dehydrogenase: lpdA; 2-oxoglutarate dehydrogenase E2 component (dihydrolipoamide succinyltransferase): odhB.
  alpha-D-Glucose 6-phosphate <=> beta-D-Fructose 6-phosphate (R02740, EC 5.3.1.9). Catalysed by glucose-6-phosphate isomerase: GJQ55_01895.
  L-Serine => Ammonia + Pyruvate. L-Serine <=> Pyruvate + Ammonia (R00220, EC 4.3.1.19). Catalysed by threonine dehydratase: ilvA (GJQ55_00675).
  Formaldehyde => Formate. S-Formylglutathione + H2O <=> Formate + Glutathione (R00527, EC 3.1.2.12). Catalysed by S-formylglutathione hydrolase: fghA (GJQ55_08760).
  Formaldehyde => Formate. S-(Hydroxymethyl)glutathione + NAD+ <=> S-Formylglutathione + NADH + H+ (R06983, EC 1.1.1.284). Catalysed by S-(hydroxymethyl)glutathione dehydrogenase / alcohol dehydrogenase: GJQ55_08765.

Modules complete in this genome
  Serine biosynthesis, glycerate-3P => serine (M00020)
  Citrate cycle, first carbon oxidation, oxaloacetate => 2-oxoglutarate (M00010)
  Citrate cycle, second carbon oxidation, 2-oxoglutarate => oxaloacetate (M00011)
  PRPP biosynthesis, ribose-5P => PRPP (M00005)
  Pentose phosphate pathway, non-oxidative phase, fructose-6P => ribose-5P (M00007)
  Entner-Doudoroff pathway, glucose-6P => glyceraldehyde-3P + pyruvate (M00008)
  Citrate cycle (TCA cycle, Krebs cycle) (M00009)
  Phosphate acetyltransferase-acetate kinase pathway, acetyl-CoA => acetate (M00579)
  Pyruvate oxidation, pyruvate => acetyl-CoA (M00307)
  Methylcitrate cycle (M00982)
